AGORA2 Acinetobacter calcoaceticus DSM 30006 CIP 81 8: Tyrosine metabolism
Organism: Acinetobacter calcoaceticus DSM 30006 CIP 81 8
8 reactions and 13 genes.

- 5-Carboxymethyl-2-hydroxymuconate <-> 5-Carboxy-2-oxohept-3-enedioate in the cytosol. 5 carboxymethyl 2 hydroxymuconate delta isomerase (EC 5.3.3.10), encoded by F936_RS07815.
- 4-hydroxyphenylacetate + ATP + CoA <-> AMP + 4-Hydroxyphenylacetyl-CoA + Diphosphate in the cytosol. phenylacetate-CoA ligase (hydroxyphenylacetate) (EC 6.2.1.-), no gene assigned.
- 3-(4-hydroxyphenyl)pyruvate + CoA + Oxidized ferredoxin + H+ <-> CO2 + Reduced ferredoxin + 4-Hydroxyphenylacetyl-CoA in the cytosol. indolepyruvate ferredoxin oxidoreductase (hydroxyphenylpyvurate) (EC 1.2.7.8), no gene assigned.
- NAD+ + Prephenate -> 3-(4-hydroxyphenyl)pyruvate + CO2 + NADH in the cytosol. prephenate dehydrogenase (EC 1.3.1.12), encoded by F936_RS06775.
- 3-(4-hydroxyphenyl)pyruvate + O2 -> CO2 + homogentisate in the cytosol. 4-Hydroxyphenylpyruvate:Oxygen Oxidoreductase (EC 1.13.11.27), encoded by F936_RS02130.
- 2-Oxoglutarate + L-tyrosine <-> 3-(4-hydroxyphenyl)pyruvate + L-glutamate in the cytosol. Tyrosine Transaminase (EC 2.6.1.1, 2.6.1.5, 2.6.1.57, 2.6.1.9), encoded by (F936_RS04585 or F936_RS01900 or F936_RS02235 or F936_RS11975 or F936_RS12415 or F936_RS05795 or F936_RS11740) or F936_RS16910 or (unknown gene and F936_RS16345).
- NADP+ + Prephenate -> 3-(4-hydroxyphenyl)pyruvate + CO2 + NADPH in the cytosol. PrephenateNADP+ oxidoreductase(decarboxylating) (EC 1.3.1.13), encoded by F936_RS06775.
- H2O + O2 + Tyramine -> (4-hydroxyphenyl)acetaldehyde + Hydrogen peroxide + Ammonium in the cytosol. Tyramine:Oxygen Oxidoreductase (Deaminating) (Flavin-Containing) (Cytosol) (EC 1.4.3.21, 1.4.3.4, 1.4.9.2, 1.4.99.4), encoded by F936_RS09070.